AGORA2 Bacillus cereus BAG2O 1, a genome-scale metabolic model of Bacillus cereus BAG2O 1: subsystems with one or two reactions

Polycyclic aromatic hydrocarbon degradation
- 1-Hydroxy-2-naphthoate + 2 H+ + NADH + O2 => 1,2-Naphthalenediol + CO2 + H2O + NAD+ in the cytosol. Salicylate hydroxylase (EC 1.14.13.1), encoded by ICO_RS10125.
- H+ + NADH + O2 + Salicylic acid, o-Hydroxybenzoic acid => Catechol + CO2 + H2O + NAD+ in the cytosol. salicylate,NADH:oxygen oxidoreductase (1-hydroxylating, decarboxylating) (EC 1.14.13.1), encoded by ICO_RS10125.

D-Arginine and D-ornithine metabolism
- 2-Oxocarboxylate + D-arginine <=> 5-Guanidino-2-oxopentanoate + D-Amino acid + H+ in the cytosol. D-Arginine:2-oxoglutarate aminotransferase, encoded by WP_016079704.1 or WP_016081777.1.
- 2-Oxocarboxylate + D-ornithinium(1+) <=> 5-amino-2-oxopentanoic acid + D-Amino acid + H+ in the cytosol. D-Ornithine:2-oxoglutarate aminotransferase, encoded by WP_016079704.1 or WP_016081777.1.

Toluene degradation
- (Hydroxymethylphenyl)succinyl-CoA + NAD+ <=> Benzoylsuccinyl-CoA + H+ + NADH in the cytosol. (3S)-3-Hydroxyacyl-CoA:NAD+ oxidoreductase, encoded by ICO_RS24125.
- 4-Methylmuconolactone <=> 3-Methylmuconolactone in the cytosol. 4-Carboxymethyl-4-methylbut-2-en-1,4-olide methylmutase, encoded by WP_000839367.1.

Carbon fixation pathways in prokaryotes
- 3-hydroxypropanoyl-CoA(4-) <=> H2O + acryloyl-CoA(4-) in the cytosol. 3-Hydroxypropionyl-CoA hydro-lyase, encoded by ICO_RS21690 or WP_016081724.1 or WP_016080145.1 or WP_000914181.1 or WP_000776360.1 or WP_016080227.1 or ICO_RS29655 or WP_016079825.1 or WP_029441717.1 or WP_016081564.1.
- 3-hydroxypropanoyl-CoA(4-) + ADP + phosphate <=> 3-hydroxypropionate + ATP + CoA in the cytosol. 3-Hydroxypropionyl-CoA Synthatase, encoded by ICO_RS10805.

Glycine, serine and threonine metabolism
- 2-Aminobut-2-enoate + H2O <=> 2-Oxobutanoate + Ammonium in the cytosol. 2-Aminobut-2-enoate aminohydrolase (spontaneous), encoded by WP_016080995.1.

Tropane, piperidine and pyridine alkaloid biosynthesis
- Acetyl-CoA + Pseudotropine <=> Acetylpseudotropine + CoA in the cytosol. acetyl-CoA:pseudotropine O-acetyltransferase, encoded by WP_000764675.1 or ICO_RS19965.
- Acyl coenzyme A + Pseudotropine <=> CoA + H+ + O-Acylpseudotropine in the cytosol. acyl-CoA:pseudotropine O-acyltransferase, encoded by WP_000764675.1 or ICO_RS19965.

Phosphonate and phosphinate metabolism
- (2-Aminoethyl)phosphonate + Pyruvate => L-alanine + Phosphonoacetaldehyde in the cytosol. 2 aminoethylphosphonate pyruvate transaminase (EC 2.6.1.37), encoded by ICO_RS05995.
- H2O + Phosphonoacetate <=> Acetate + phosphate in the cytosol. Phosphonoacetate phosphonohydrolase, encoded by WP_016080856.1.

Atrazine degradation
- Biuret + H2O <=> Allophanate + Ammonium in the cytosol. biuret amidohydrolase, encoded by WP_000957048.1 or ICO_RS18975 or ICO_RS18375 or WP_016080512.1.
- Biuret + H2O + H+ <=> CO2 + Ammonium + Urea in the cytosol. Biuret amidohydrolase, encoded by ICO_RS18975 or ICO_RS18375 or WP_000957048.1 or WP_016080512.1.

C5-branched dibasic acid metabolism
- (3S)-Citryl-CoA <=> Acetyl-CoA + H+ + Oxaloacetate in the cytosol. (3S)-citryl-CoA oxaloacetate-lyase (acetyl-CoA-forming), encoded by ICO_RS26820.

Oxidative phosphorylation
- 4 H+ [cytosol] + 0.5 O2 [cytosol] + Ubiquinol-8 [cytosol] => H2O [cytosol] + 4 H+ [extracellular space] + Ubiquinone-8 [cytosol]. Cytochrome Cbb3 oxidase (Ubiquinol) (EC 1.10.3.10), encoded by 1053176.3.3836_8.peg or 1053176.3.3837_7.peg or 1053176.3.3838_6.peg or 1053176.3.3839_5.peg.
- H2O + Diphosphate => H+ + 2 phosphate in the cytosol. Inorganic Diphosphatase (EC 3.6.1.1), encoded by WP_016081275.1 or ICO_RS13350.

Nicotine degradation
- 2,3-Dimethylmalate <=> Propionate + Pyruvate in the cytosol. 2,3-Dimethylmalate pyruvate-lyase, encoded by WP_016079909.1.

tRNA Charging
- L-Glutamyl-tRNA(Glu) + H+ + NADPH => L-Glutamate 1-semialdehyde + NADP+ + tRNA (Glu) in the cytosol. glutamyl-tRNA reductase (EC 1.2.1.70), encoded by WP_016080167.1 or ICO_RS21465.
- ATP + L-glutamate + tRNA (Glu) => AMP + L-Glutamyl-tRNA(Glu) + Diphosphate in the cytosol. Glutamyl-tRNA synthetase (EC 6.1.1.17), encoded by ICO_RS00060.

Glycosphingolipid metabolism
- gibberellin A1(1-) + H2O => GA2 + D-Galactose in the cytosol. Beta-Galactosidase (EC 3.2.1.23), encoded by ICO_RS11915 or ICO_RS01100 or ICO_RS01075 or WP_016080561.1.

Arachidonic acid metabolism
- 5(S)-HPETE(1-) + 2 Reduced glutathione => 5(S)-HETE + Oxidized glutathione + H2O in the cytosol. Glutathione Peroxidase (EC 1.11.1.9), encoded by WP_016081889.1.

Ubiquinone synthesis
- Protein C-Terminal S-Farnesyl-L-Cysteine + S-Adenosyl-L-methionine => Protein C-Terminal S-Farnesyl-L-Cysteine Methyl Ester + S-Adenosyl-L-homocysteine + H+ in the cytosol. S-Adenosyl-L-Methionine:Protein-C-Terminal-S-Farnesyl-L-Cysteine O-Methyltransferase (EC 2.1.1.100), encoded by WP_000389102.1.

Biosynthesis of siderophore group nonribosomal peptides
- H2O + Isochorismate => 2,3-Dihydro-2,3-dihydroxybenzoate + Pyruvate in the cytosol. isochorismatase (EC 3.3.2.1), encoded by ICO_RS01230 or WP_016082214.1 or ICO_RS13990 or ICO_RS24510 or ICO_RS07310 or ICO_RS13995 or WP_016081173.1 or WP_016082358.1 or WP_016081716.1 or WP_016080279.1 or WP_000816771.1 or ICO_RS20435 or WP_016083727.1.
- Isochorismate => Pyruvate + Salicylic acid, o-Hydroxybenzoic acid in the cytosol. Isochorismate pyruvate-lyase (salicylate-forming) (EC 4.1.99.-), encoded by ICO_RS20165 or WP_016080310.1.

Taurine and hypotaurine metabolism
- L-cysteate(1-) + H+ => CO2 + Taurine in the cytosol. 3-Sulfoalanine Carboxy-Lyase (EC 4.1.1.15, 4.1.1.29), encoded by WP_016079528.1 or WP_016080448.1 or ICO_RS18910.
- L-arginine + Taurine <=> Ornithine + Taurocyamine in the cytosol. L-arginine:taurine amidinotransferase, encoded by ICO_RS15750 or ICO_RS02825 or WP_000667688.1.

Histone phosphorylation
- Protein serine <=> [Protein]-D-serine in the cytosol. [Protein]-L-serine epimerase, encoded by ICO_RS21550 or WP_000774005.1.
- ATP + Protein histidine => ADP + H+ + Protein N-pros-phosphohistidine in the cytosol. ATP:protein-L-histidine N(pi)-phosphotransferase, encoded by WP_016080076.1 or ICO_RS22245.

Limonene and pinene degradation
- cis-2-Methyl-5-isopropylhexa-2,5-dienal + H2O + NAD+ <=> cis-2-Methyl-5-isopropylhexa-2,5-dienoic acid + 2 H+ + NADH in the cytosol. cis-2-Methyl-5-isopropylhexa-2,5-dienal dehydrogenase, encoded by ICO_RS18040 or WP_016080543.1 or WP_016081670.1 or ICO_RS11135.
- H2O + NAD+ + trans-2-Methyl-5-isopropylhexa-2,5-dienal <=> 2 H+ + NADH + trans-2-Methyl-5-isopropylhexa-2,5-dienoic acid in the cytosol. trans-2-Methyl-5-isopropylhexa-2,5-dienal dehydrogenase, encoded by ICO_RS11135 or WP_016080543.1 or WP_016081670.1 or ICO_RS18040.

Primary amine metabolism
- H2O + N-Methyl-2-oxoglutaramate <=> 2-Oxoglutarate + methylammonium in the cytosol. N-Methyl-2-oxoglutaramate methylamidohydrolase, encoded by WP_016081938.1 or WP_016081516.1.

Cyanoamino acid metabolism
- (Z)-Phenylacetaldehyde oxime <=> Benzyl cyanide + H2O in the cytosol. (Z)-phenylacetaldehyde-oxime hydro-lyase, encoded by WP_016084547.1 or ICO_RS00810 or WP_016083959.1 or ICO_RS09390.

Aminophosphonate metabolism
- H2O + Phosphonoacetaldehyde => Acetaldehyde + phosphate in the cytosol. phosphonoacetaldehyde hydrolase (EC 3.11.1.1), encoded by WP_016082378.1 or ICO_RS05990.

Lipoate metabolism
- ATP + Lipoate <=> lipoyl-AMP(1-) + Diphosphate in the cytosol. RE1944 (EC 2.3.1.65), encoded by ICO_RS04770.

Others
- ATP + Dephospho-CoA + H+ <=> Adenine + 2-(5-triphosphoribosyl)-3-dephospho-CoA in the cytosol. triphosphoribosyl-dephospho-CoA synthase, encoded by ICO_RS18555 or ICO_RS25560 or WP_000517539.1.
- H2O + Peptide-L-methionine + Oxidized thioredoxin <=> Peptide-L-methionine (R)-S-oxide + Reduced thioredoxin in the cytosol. Peptide-methionine thioredoxin-disulfide S-oxidoreductase, encoded by ICO_RS26190.